28132.5 (emmamglass/PATHGENN): Glycolysis / Gluconeogenesis
Organism: Prevotella melaninogenica
22 reactions and 29 genes.
The model file names no subsystems; reactions are grouped by the subsystem or pathway that their identifiers have in BiGG, VMH, KEGG or MetaCyc, so a group may be only a fragment of its pathway.
Gene identifiers with a prefix, such as pmz:HMPREF0659_A6964, appear to be sequence matches in KEGG and can belong to other species.

reaction | equation | compartment | EC | gene rule | PMID
rxn38257_c: 3-PGK | 3-Phosphoglycerate + ATP <=> ADP + 1,3-Bisphospho-D-glycerate | cytosol | 2.7.2.3 | pmz:HMPREF0659_A6964 | -
rxn38113_c: 3-phosphoglyceraldehyde dehydrogenase | NAD + Phosphate + Glyceraldehyde3-phosphate <=> 1,3-Bisphospho-D-glycerate + NADH + H+ | cytosol | 1.2.1.12, 1.2.1.59 | pfus:ADJ77_02130 | -
rxn35234_c: 2-Phospho-D-glycerate 2,3-phosphomutase | 3-Phosphoglycerate <=> 2-Phospho-D-glycerate | cytosol | 5.4.2.1, 5.4.2.11, 5.4.2.12 | pfus:ADJ77_05420 or pje:CRM71_12930 | -
rxn37953_c: 14-3-2-protein | 2-Phospho-D-glycerate <=> H2O + Phosphoenolpyruvate | cytosol | 4.2.1.11 | pmz:HMPREF0659_A5778 | -
rxn35519_c: ATP:oxaloacetate carboxy-lyase (transphosphorylating) | ATP + Oxaloacetate <=> ADP + CO2 + Phosphoenolpyruvate | cytosol | 4.1.1.49 | pmz:HMPREF0659_A6371 | -
rxn35242_c: ATP:pyruvate 2-O-phosphotransferase | ADP + Phosphoenolpyruvate + H+ <=> ATP + Pyruvate | cytosol | 2.7.1.40 | pmz:HMPREF0659_A6470 | -
rxn35453_c: pyruvate synthase | CoA + Pyruvate + 2 Oxidizedferredoxin <=> CO2 + Acetyl-CoA + H+ + 2 Reducedferredoxin | cytosol | 1.2.7.-, 1.2.7.1 | pmz:HMPREF0659_A5561 or pje:CRM71_08050 or pmz:HMPREF0659_A6380 or pmz:HMPREF0659_A5965 or pmz:HMPREF0659_A5966 | -
rxn30338_c: Acetyl-Coa Synthetase | ATP + CoA + Acetate => PPi + AMP + Acetyl-CoA + H+ | cytosol | 6.2.1.1 | pmz:HMPREF0659_A6199 or rch:RUM_09930 | -
rxn38034_c: ALCOHOL-DEHYDROG-RXN | Ethanol + NAD <=> Acetaldehyde + NADH + H+ | cytosol | 1.1.1.1, 1.1.1.71 | apra:G3A50_03980 | -
rxn33867_c: Phosphoglucomutase | Glucose-1-phosphate <=> D-glucose-6-phosphate | cytosol | 5.4.2.2, 5.4.2.5 | pmz:HMPREF0659_A6890 or salx:SALLE_v1c03860 | -
rxn34220_c: Glucose-6-Phosphate Isomerase | D-glucose-6-phosphate <=> beta-D-Glucose 6-phosphate | cytosol | 5.1.3.15, 5.3.1.9 | pmz:HMPREF0659_A6044 | -
rxn33486_c: Glucose-6-Phosphate Isomerase | beta-D-Glucose 6-phosphate <=> D-fructose-6-phosphate | cytosol | 5.3.1.9 | pmz:HMPREF0659_A6044 | -
rxn33404_c: Glucokinase | ATP + beta-D-Glucose <=> ADP + H+ + beta-D-Glucose 6-phosphate | cytosol | 2.7.1.1, 2.7.1.2 | pmz:HMPREF0659_A5916 or myl:C3E77_01360 | -
rxn31329_c: Enzyme N6-(Dihydrolipoyl)Lysine:Nad+ Oxidoreductase; Dihydrolipoyl Dehydrogenase | Dihydrolipoamide-E + NAD <=> Enzyme N6-(lipoyl)lysine + NADH + H+ | cytosol | 1.8.1.4 | pmz:HMPREF0659_A6708 | -
rxn34185_c: Aldose 1-epimerase | D-Glucose <=> beta-D-Glucose | cytosol | 5.1.3.3 | pfus:ADJ77_07875 or pmz:HMPREF0659_A6476 or pmz:HMPREF0659_A5511 | -
rxn15095_c: Alpha-D-Glucose-1-Phosphate Phosphohydrolase | H2O + Glucose-1-phosphate => Phosphate + ALPHA-D-GLUCOSE | cytosol | 3.1.3.10 | pmz:HMPREF0659_A6609 | -
rxn38359_c: ATP:alpha-D-glucose 6-phosphotransferase | ATP + ALPHA-D-GLUCOSE <=> ADP + H+ + 6-O-phosphonato-alpha-D-glucopyranose | cytosol | 2.7.1.1, 2.7.1.2 | pmz:HMPREF0659_A5916 or myl:C3E77_01360 | -
rxn38399_c: RXN-6182 | 6-O-phosphonato-alpha-D-glucopyranose <=> 6-O-phosphonato-beta-D-fructofuranose | cytosol | 5.3.1.9 | pmz:HMPREF0659_A6044 | -
rxn38004_c: 6-phosphofructokinase | 6-O-phosphonato-beta-D-fructofuranose + ATP <=> 1,6-di-O-phosphonato-beta-D-fructofuranose + ADP + H+ | cytosol | 2.7.1.11 | pmz:HMPREF0659_A6485 | -
rxn38097_c: 1,6-Diphosphofructose aldolase | 1,6-di-O-phosphonato-beta-D-fructofuranose <=> Glycerone-phosphate + Glyceraldehyde3-phosphate | cytosol | 4.1.2.13 | pfus:ADJ77_04515 | -
rxn33035_c: Triosephosphate Isomerase | Glyceraldehyde3-phosphate <=> Glycerone-phosphate | cytosol | 5.3.1.1 | peo:AS203_08950 | -
rxn30665_c: D-fructose 1,6-diphosphatase | H2O + 1,6-di-O-phosphonato-beta-D-fructofuranose <=> Phosphate + 6-O-phosphonato-beta-D-fructofuranose | cytosol | 3.1.3.11 | pmz:HMPREF0659_A6511 | -